# Viral life cycle - HIV-1 - Acinetobacter baumannii BJAB07104
KEGG pathway abj03250
Organism: Acinetobacter baumannii BJAB07104 (Prokaryotes > Bacteria > other Gammaproteobacteria > Acinetobacter)
Derived from the reference map by orthology, which does not show that the pathway is active here.
Class: Genetic Information Processing > Information processing in viruses

[Genes]
* BJAB07104_00051: Peptidyl-prolyl cis-trans isomerase (rotamase) - cyclophilin family [K03767; EC 5.2.1.8]
